Inositol phosphate metabolism in Escherichia coli DEC2B
Subsystem of AGORA2 Escherichia coli DEC2B, a genome-scale metabolic model of Escherichia coli DEC2B, version 2.01. It holds 11 reactions and 10 genes.

- H2O + 1-phosphatidyl-1D-myo-inositol 3,4-bisphosphate(5-) -> 1-phosphatidyl-1D-myo-inositol 3-phosphate(3-) + phosphate in the cytosol. 1-Phosphatidyl-1D-Myo-Inositol-3, 4-Bisphosphate 4-Phosphohydrolase (EC 3.1.3.66), encoded by BC68_RS00590. Rhea 17196; KEGG R07299.
- H2O + 1-phosphatidyl-1D-myo-inositol 3,4-bisphosphate(5-) -> 1-phosphatidyl-1D-myo-inositol 4-phosphate(3-) + phosphate in the cytosol. Phosphatidylinositol-3, 4, 5-Trisphosphate 3-Phosphatase (EC 3.1.3.67), encoded by WP_000106817.1.
- ATP + 1-phosphatidyl-1D-myo-inositol 4-phosphate(3-) <-> ADP + H+ + phosphatidylinositol 4,5-bisphosphate in the cytosol. ATP:1-phosphatidyl-1D-myo-inositol-4-phosphate 5-phosphotransferase, encoded by WP_000818618.1 or WP_000193393.1.
- H2O + 1-phosphatidyl-1D-myo-inositol 3,4,5-trisphosphate(7-) <-> phosphatidylinositol 4,5-bisphosphate + phosphate in the cytosol. Phosphatidylinositol-3,4,5-trisphosphate 3-phosphohydrolase, encoded by WP_000491487.1.
- H2O + 1D-myo-Inositol 1,3-bisphosphate -> 1D-myo-inositol 1-phosphate(2-) + phosphate in the cytosol. Inositol-1, 3-Bisphosphate 3-Phosphatase (EC 3.1.3.64), encoded by WP_000106817.1. MetaNetX MNXR101563.
- H2O + 1D-myo-inositol 1-phosphate(2-) -> myo-inositol + phosphate in the cytosol. Myo-Inositol 1-Phosphatase (EC 3.1.3.25), encoded by BC68_RS09795. Rhea 27673; KEGG R01185; MetaNetX MNXR101570.
- ATP + 1D-myo-inositol 1,4,5-trisphosphate(6-) -> ADP + H+ + 1D-myo-inositol 1,3,4,5-tetrakisphosphate(8-) in the cytosol. Inositol-1, 4, 5-Trisphosphate 3-Kinase, encoded by WP_000570553.1 or BC68_RS18380. MetaNetX MNXR101564.
- H2O + 1D-myo-Inositol 3,4-bisphosphate -> 1D-myo-inositol 3-phosphate(2-) + phosphate in the cytosol. Inositol-3, 4-Bisphosphate 4-Phosphatase (EC 3.1.3.66), encoded by BC68_RS00590. MetaNetX MNXR100776.
- H2O + 1D-myo-inositol 3-phosphate(2-) -> myo-inositol + phosphate in the cytosol. Myo-Inositol 3-Phosphatase (EC 3.1.3.25), encoded by BC68_RS09795. Rhea 30742; KEGG R01187; MetaNetX MNXR101574.
- H2O + 1D-myo-inositol 4-phosphate(2-) -> myo-inositol + phosphate in the cytosol. Myo-Inositol 4-Phosphatase (EC 3.1.3.25), encoded by BC68_RS09795. Rhea 30738; KEGG R01186; MetaNetX MNXR101579.
- H2O + myo-inositol hexakisphosphate(12-) <-> myo-inositol 1,3,4,5,6-pentakisphosphate(10-) + phosphate in the cytosol. myo-Inositol-hexakisphosphate 6-phosphohydrolase, encoded by WP_001132955.1 or BC68_RS22990.

Genes: BC68_RS00590, WP_000106817.1, WP_000570553.1, BC68_RS18380, BC68_RS09795, WP_001132955.1, BC68_RS22990, WP_000491487.1, WP_000818618.1, WP_000193393.1